One subsystem of AGORA2 Aeromonas veronii AMC35, a genome-scale metabolic model of Aeromonas veronii AMC35, version 2.01: 30 reactions and 37 genes.

reaction | equation | compartment | EC | gene rule | PMID
4-amino-4-deoxychorismate synthase | chorismate + L-glutamine → 4-amino-4-deoxychorismate + L-glutamate | cytosol | 2.6.1.85 | 1073385.3.2436_22.peg or 1073385.3.3505_21.peg | -
4-aminobenzoate synthase | 4-amino-4-deoxychorismate → 4-Aminobenzoate + H+ + Pyruvate | cytosol | 4.1.3.38 | 1073385.3.2469.peg | -
dihydropteroate synthase | 2-Amino-4-hydroxy-6-hydroxymethyl-7,8-dihydropteridine + 4-Aminobenzoate → Dihydropteroate + H2O | cytosol | 2.5.1.15 | (HMPREF1170_RS06540 or WP_005358497.1) or WP_005360015.1 | -
dihydrofolate synthase | ATP + Dihydropteroate + L-glutamate → ADP + 7,8-Dihydrofolate + H+ + phosphate | cytosol | 6.3.2.12 | 1073385.3.2933_11_19.peg | -
dihydrofolate reductase | 7,8-Dihydrofolate + NADP+ ⇌ Folate + NADPH | cytosol | 1.5.1.3 | HMPREF1170_RS03620 or HMPREF1170_RS18125 | -
Dihydrofolate Reductase | 7,8-Dihydrofolate + H+ + NADPH ⇌ NADP+ + 5,6,7,8-Tetrahydrofolate | cytosol | 1.5.1.3 | 1073385.3.3613_12.peg | -
5-Formyltetrahydrofolate:L-glutamate N-formiminotransferase | 5-formyltetrahydrofolate(2-) + L-glutamate ⇌ H+ + N-Formyl-L-glutamate + 5,6,7,8-Tetrahydrofolate | cytosol | - | HMPREF1170_RS03370 or WP_005357507.1 | -
TetrahydrofolateL-glutamate gamma-ligase (ADP-forming) | ATP + L-glutamate + 5,6,7,8-Tetrahydrofolate → ADP + H+ + phosphate + Tetrahydrofolyl-[Glu](2) | cytosol | 6.3.2.17 | 1073385.3.2933_11_19.peg | -
Formate-Tetrahydrofolate Ligase | ATP + Formate + 5,6,7,8-Tetrahydrofolate → 10-Formyltetrahydrofolate + ADP + phosphate | cytosol | 6.3.2.17 | HMPREF1170_RS16205 or WP_005361798.1 | -
Folylpolyglutamate Synthetase (10Fthf) | 10-Formyltetrahydrofolate + ATP + 4 L-glutamate → 10-formyltetrahydrofolate-[Glu](5) + ADP + 3 H2O + H+ + phosphate | cytosol | 6.3.2.17 | (WP_041235078.1 or HMPREF1170_RS14710) and HMPREF1170_RS14710 | -
formyltetrahydrofolate deformylase | 10-Formyltetrahydrofolate + H2O → Formate + H+ + 5,6,7,8-Tetrahydrofolate | cytosol | 3.5.1.10 | HMPREF1170_RS16050 or WP_005361738.1 | -
Glutamate formiminotransferase (EC 2.1.2.5) @ Glutamate formyltransferase | 5-Formiminotetrahydrofolate + L-glutamate ⇌ N-Formimidoyl-L-glutamate + H+ + 5,6,7,8-Tetrahydrofolate | cytosol | 2.1.2.5 | HMPREF1170_RS03370 or WP_005357507.1 | -
Glycine Cleavage System | Glycine + NAD+ + 5,6,7,8-Tetrahydrofolate → CO2 + 5,10-Methylenetetrahydrofolate + NADH + Ammonium | cytosol | 2.1.2.10 | WP_005363067.1 or (HMPREF1170_RS09470 or WP_005359533.1) | -
methylenetetrahydrofolate reductase NADPH2 | 5-Methyltetrahydrofolate + NADP+ ⇌ 2 H+ + 5,10-Methylenetetrahydrofolate + NADPH | cytosol | 1.5.1.20 | HMPREF1170_RS00045 or metF | -
Methylenetetrahydrofolate Dehydrogenase (NADP) | 5,10-Methylenetetrahydrofolate + NADP+ ⇌ 5,10-Methenyltetrahydrofolate + NADPH | cytosol | 1.5.1.5 | HMPREF1170_RS10935 and HMPREF1170_RS10935 | -
aminomethyltransferase | 5-formyltetrahydrofolate(2-) + H+ ⇌ H2O + 5,10-Methenyltetrahydrofolate | cytosol | - | WP_005359533.1 or HMPREF1170_RS09470 | -
Methenyltetrahydrofolate Cyclohydrolase | H2O + 5,10-Methenyltetrahydrofolate ⇌ 10-Formyltetrahydrofolate + H+ | cytosol | 3.5.4.9 | (HMPREF1170_RS16205 or WP_005361798.1) or (HMPREF1170_RS10935 and HMPREF1170_RS10935) | -
rxn03005 | N2-Formyl-N1-(5-phospho-D-ribosyl)glycinamide + 2 H+ + 5,6,7,8-Tetrahydrofolate ⇌ N1-(5-Phospho-D-ribosyl)glycinamide + H2O + 5,10-Methenyltetrahydrofolate | cytosol | - | HMPREF1170_RS09470 or WP_005359533.1 | -
dihydropteroate synthase | 2-Amino-4-hydroxy-6-hydroxymethyl-7,8-dihydropteridine diphosphate + 4-Aminobenzoate → Dihydropteroate + Diphosphate | cytosol | 2.5.1.15 | 1073385.3.1301.peg | -
alkaline phosphatase (Dihydroneopterin) | 7,8-dihydroneopterin 3-triphosphate(4-) + 3 H2O → Dihydroneopterin + 2 H+ + 3 phosphate | cytosol | 3.1.3.1 | WP_005361456.1 or WP_005334065.1 or WP_005359578.1 or HMPREF1170_RS09620 or HMPREF1170_RS09615 | -
dihydroneopterin aldolase | Dihydroneopterin → 2-Amino-4-hydroxy-6-hydroxymethyl-7,8-dihydropteridine + glycolaldehyde | cytosol | 4.1.2.25 | 1073385.3.66_7.peg | -
2-amino-4-hydroxy-6-hydroxymethyldihydropteridine diphosphokinase | 2-Amino-4-hydroxy-6-hydroxymethyl-7,8-dihydropteridine + ATP → 2-Amino-4-hydroxy-6-hydroxymethyl-7,8-dihydropteridine diphosphate + AMP + H+ | cytosol | 2.7.6.3 | 1073385.3.3831.peg or 1073385.3.67.peg | -
Meso-diaminopimelate D-dehydrogenase | meso-2,6-Diaminoheptanedioate + H2O + NADP+ ⇌ H+ + L-2-Amino-6-oxopimelate + NADPH + Ammonium | cytosol | 1.4.1.16 | 1073385.3.165.peg | -
Dihydroneopterin triphosphate pyrophosphatase | 7,8-dihydroneopterin 3-triphosphate(4-) + H2O → Dihydroneopterin monophosphate + H+ + Diphosphate | cytosol | 3.6.1.- | - | -
Dihydroneopterin monophosphate dephosphorylase | Dihydroneopterin monophosphate + H2O → Dihydroneopterin + phosphate | cytosol | 3.6.1.- | - | -
5-Formethyltetrahydrofolate Cyclo-Ligase | 5-formyltetrahydrofolate(2-) + ATP → ADP + 5,10-Methenyltetrahydrofolate + phosphate | cytosol | 6.3.3.2 | HMPREF1170_RS15510 or WP_005337635.1 | -
GTP 7, 8-8, 9-Dihydrolase | GTP + H2O → Formamidopyrimidine nucleoside triphosphate | cytosol | 3.5.4.16 | HMPREF1170_RS16215 | -
Formamidopyrimidine Nucleoside Triphosphate 7, 8-8, 9-Dihydrolase | Formamidopyrimidine nucleoside triphosphate + H2O → 2,5-Diaminopyrimidine nucleoside triphosphate + Formate + H+ | cytosol | 3.5.4.16 | HMPREF1170_RS16215 | -
GTP 7, 8-8, 9-Dihydrolase | 2,5-Diaminopyrimidine nucleoside triphosphate → 2,5-Diamino-6-(5-triphosphoryl-3,4-trihydroxy-2-oxopentyl)- amino-4-oxopyrimidine | cytosol | 3.5.4.16 | HMPREF1170_RS16215 | -
2-Amino-4-Hydroxy-6- (Erythro-1, 2, 3-Trihydroxypropyl) Dihydropteridine Triphosphate 7, 8-8, 9-Dihydrolase | 7,8-dihydroneopterin 3-triphosphate(4-) + H2O → 2,5-Diamino-6-(5-triphosphoryl-3,4-trihydroxy-2-oxopentyl)- amino-4-oxopyrimidine | cytosol | 3.5.4.16 | HMPREF1170_RS16215 | -

Subsystem: Folate metabolism